A KEGG organism pathway
Organism: Mycobacterium lepraemurium (Prokaryotes > Bacteria > Actinomycetota > Mycobacterium) (part 5 of 7)
The steps and any description are KEGG's general ones. This genome's genes are matched to them by orthology.

Further reactions:
  Dolichyl phosphate D-mannose + [Protein]-L-serine <=> (Man)1 (Ser/Thr)1. Dolichyl phosphate D-mannose + [Protein]-L-serine <=> Dolichyl phosphate + G13027 (R07620, EC 2.4.1.109). Catalysed by dolichyl-phosphate-mannose-protein mannosyltransferase: MLM_1078.
  5-Aminopentanoate <=> 5-Oxopentanoate. 5-Aminopentanoate + 2-Oxoglutarate <=> 5-Oxopentanoate + L-Glutamate (R02274, EC 2.6.1.48). Catalysed by 4-aminobutyrate aminotransferase / (S)-3-amino-2-methylpropionate transaminase / 5-aminovalerate transaminase: MLM_1627.
  5-Oxopentanoate <=> Glutarate. 5-Oxopentanoate + NAD+ + H2O <=> Glutarate + NADH + H+ (R02401, EC 1.2.1.20). Catalysed by succinate-semialdehyde dehydrogenase / glutarate-semialdehyde dehydrogenase: MLM_0446.
  Glutaryl-CoA <=> Crotonoyl-CoA. Glutaryl-CoA + Electron-transferring flavoprotein <=> Crotonoyl-CoA + Reduced electron-transferring flavoprotein + CO2 (R02488, EC 1.3.8.6). Catalysed by glutaryl-CoA dehydrogenase: MLM_3931.
  L-2-Aminoadipate 6-semialdehyde <=> L-2-Aminoadipate (R13037). Catalysed by L-aminoadipate-semialdehyde dehydrogenase: MLM_3423.
  Precorrin 5 <=> Precorrin 6X. Precorrin 6X + Acetate + S-Adenosyl-L-homocysteine <=> Precorrin 5 + S-Adenosyl-L-methionine + H2O (R05219, EC 2.1.1.152). Catalysed by precorrin-6A synthase: MLM_1015.
  Precorrin 6X <=> Precorrin 6Y. Precorrin 6Y + NADP+ <=> Precorrin 6X + NADPH + H+ (R05150, EC 1.3.1.54). Catalysed by precorrin-6A/cobalt-precorrin-6A reductase: MLM_2170.
  D-Glycerate <=> 2-Phospho-D-glycerate. D-Glycerate + ATP <=> 2-Phospho-D-glycerate + ADP (R08572, EC 2.7.1.165). Catalysed by glycerate 2-kinase: MLM_1975.
  2-Phosphoglycolate <=> Glycolate. 2-Phosphoglycolate + H2O <=> Glycolate + Orthophosphate (R01334, EC 3.1.3.18). Catalysed by phosphoglycolate phosphatase: MLM_1935.
  Glycolate + Oxygen <=> Glyoxylate + Hydrogen peroxide (R00475, EC 1.1.3.15). Catalysed by glycolate dehydrogenase FAD-linked subunit: MLM_1335.
  3-Ketoglutaryl-[acp] methyl ester <=> 3-Hydroxyglutaryl-[acp] methyl ester. 3-Ketoglutaryl-[acp] methyl ester + NADPH + H+ <=> 3-Hydroxyglutaryl-[acp] methyl ester + NADP+ (R10116, EC 1.1.1.100). Catalysed by 3-oxoacyl-[acyl-carrier protein] reductase: MLM_0464, MLM_2870, MLM_2883A, MLM_3335.
  3-Ketopimeloyl-[acp] methyl ester <=> 3-Hydroxypimeloyl-[acp] methyl ester. 3-Ketopimeloyl-[acp] methyl ester + NADPH + H+ <=> 3-Hydroxypimeloyl-[acp] methyl ester + NADP+ (R10120, EC 1.1.1.100). Catalysed by 3-oxoacyl-[acyl-carrier protein] reductase: MLM_0464, MLM_2870, MLM_2883A, MLM_3335.
  Guanosine <=> alpha-D-Ribose 1-phosphate. Guanosine + Orthophosphate <=> Guanine + alpha-D-Ribose 1-phosphate (R02147, EC 2.4.2.1). Catalysed by purine-nucleoside phosphorylase: MLM_3441; purine-nucleoside/S-methyl-5'-thioadenosine phosphorylase / adenosine deaminase: MLM_2028.
  D-Ribulose 1-phosphate <=> Glycerone phosphate. D-Ribulose 1-phosphate <=> Glycerone phosphate + Glycolaldehyde (R12696, EC 4.1.2.17). Catalysed by L-fuculose-phosphate aldolase: MLM_1647.
  2-Methoxy-6-all-trans-polyprenyl-1,4-benzoquinol <=> 5-Methoxy-2-methyl-3-(all-trans-polyprenyl)benzene-1,4-diol. S-Adenosyl-L-methionine + 2-Methoxy-6-all-trans-polyprenyl-1,4-benzoquinol <=> S-Adenosyl-L-homocysteine + 5-Methoxy-2-methyl-3-(all-trans-polyprenyl)benzene-1,4-diol (R09737, EC 2.1.1.201). Catalysed by demethylmenaquinone methyltransferase / 2-methoxy-6-polyprenyl-1,4-benzoquinol methylase: MLM_3749.
  Xylitol <=> D-Xylulose. Xylitol + NAD+ <=> D-Xylulose + NADH + H+ (R01896, EC 1.1.1.14). Catalysed by L-iditol 2-dehydrogenase: MLM_0354, MLM_3333.
  trans-Cinnamate <=> cis-3-(3-Carboxyethenyl)-3,5-cyclohexadiene-1,2-diol. trans-Cinnamate + Oxygen + NADH + H+ <=> cis-3-(3-Carboxyethenyl)-3,5-cyclohexadiene-1,2-diol + NAD+ (R06783, EC 1.14.12.19). Catalysed by 3-phenylpropionate/trans-cinnamate dioxygenase ferredoxin reductase component: MLM_2286.
  5-Carboxy-2-pentenoyl-CoA <=> (3S)-3-Hydroxyadipyl-CoA. 5-Carboxy-2-pentenoyl-CoA + H2O <=> (3S)-3-Hydroxyadipyl-CoA (R06942, EC 4.2.1.17). Catalysed by enoyl-CoA hydratase: MLM_1142, MLM_1769, MLM_3127; 3-hydroxyacyl-CoA dehydrogenase / enoyl-CoA hydratase / 3-hydroxybutyryl-CoA epimerase: MLM_0939.
  (3S)-3-Hydroxyadipyl-CoA <=> 3-Oxoadipyl-CoA. (3S)-3-Hydroxyadipyl-CoA + NAD+ <=> 3-Oxoadipyl-CoA + NADH + H+ (R06941, EC 1.1.1.157, 1.1.1.35). Catalysed by 3-hydroxybutyryl-CoA dehydrogenase: MLM_3846; 3-hydroxyacyl-CoA dehydrogenase / enoyl-CoA hydratase / 3-hydroxybutyryl-CoA epimerase: MLM_0939.
  3-Oxoadipyl-CoA <=> Succinyl-CoA. Succinyl-CoA + Acetyl-CoA <=> CoA + 3-Oxoadipyl-CoA (R00829, EC 2.3.1.16). Catalysed by acetyl-CoA acyltransferase: MLM_0748, MLM_0759, MLM_1867, MLM_1421.
  Pyruvate <=> L-Alanine. L-Alanine + 2-Oxoglutarate <=> Pyruvate + L-Glutamate (R00258, EC 2.6.1.2). Catalysed by alanine-synthesizing transaminase: MLM_3980.
  Anthraniloyl-CoA <=> 2-Methylquinolin-4-ol. Anthraniloyl-CoA + 2 Malonyl-CoA <=> 2-Methylquinolin-4-ol + 3 CO2 + 3 CoA (R12049, EC 2.3.1.-). Catalysed by acyl carrier protein: MLM_0025, MLM_1922.
  Indoleglycerol phosphate <=> Indole. Indoleglycerol phosphate <=> Indole + D-Glyceraldehyde 3-phosphate (R02340, EC 4.2.1.20). Catalysed by tryptophan synthase alpha chain: MLM_2539; tryptophan synthase beta chain: MLM_2540.
  Acetate <=> Acetyl phosphate. ATP + Acetate <=> ADP + Acetyl phosphate (R00315, EC 2.7.2.1). Catalysed by acetate kinase: MLM_3923.
  Acetate <=> Acetyl-CoA. ATP + Acetate + CoA <=> AMP + Diphosphate + Acetyl-CoA (R00235, EC 6.2.1.1). Catalysed by acetyl-CoA synthetase: MLM_0645.
  2-Oxo-3-hydroxy-4-phosphobutanoate <=> O-Phospho-4-hydroxy-L-threonine. O-Phospho-4-hydroxy-L-threonine + 2-Oxoglutarate <=> 2-Oxo-3-hydroxy-4-phosphobutanoate + L-Glutamate (R05085, EC 2.6.1.52). Catalysed by phosphoserine aminotransferase: MLM_0966.
  Pyridoxine phosphate <=> Pyridoxal phosphate. Pyridoxine phosphate + Oxygen <=> Hydrogen peroxide + Pyridoxal phosphate (R00278, EC 1.4.3.5). Catalysed by pyridoxamine 5'-phosphate oxidase: MLM_0971.
  L-4-Hydroxyphenylglycine + L-Arginine + L-Serine <=> Nocardicin G. 5 ATP + 3 L-4-Hydroxyphenylglycine + L-Arginine + L-Serine + H2O <=> 5 AMP + 5 Diphosphate + Nocardicin G + L-4-Hydroxyphenylglycyl-L-arginine (R10880). Catalysed by MbtH protein: MLM_2233, MLM_2677.
  Adenosine <=> Inosine. Adenosine + H2O <=> Inosine + Ammonia (R01560, EC 3.5.4.4). Catalysed by adenosine deaminase: MLM_3452; purine-nucleoside/S-methyl-5'-thioadenosine phosphorylase / adenosine deaminase: MLM_2028.
  Inosine <=> Hypoxanthine. Inosine + Orthophosphate <=> Hypoxanthine + alpha-D-Ribose 1-phosphate (R01863, EC 2.4.2.1). Catalysed by purine-nucleoside phosphorylase: MLM_3441; purine-nucleoside/S-methyl-5'-thioadenosine phosphorylase / adenosine deaminase: MLM_2028.
  Thiamin monophosphate <=> Thiamine. Thiamin monophosphate + H2O <=> Thiamine + Orthophosphate (R02135, EC 3.1.3.100). Catalysed by ribosome biogenesis GTPase / thiamine phosphate phosphatase: MLM_3343.
  2-trans,6-trans-Farnesal <=> Farnesoic acid. 2-trans,6-trans-Farnesal + NAD+ + H2O <=> Farnesoic acid + NADH + H+ (R08146, EC 1.2.1.3). Catalysed by aldehyde dehydrogenase (NAD+): MLM_0329, MLM_0436, MLM_1258.
  L-Threonine <=> 2-Oxobutanoate. L-Threonine <=> 2-Oxobutanoate + Ammonia (R00996, EC 4.3.1.19). Catalysed by threonine dehydratase: MLM_2582.
  (2R)-3-Sulfolactate <=> 3-Sulfopyruvate. (2R)-3-Sulfolactate + NAD+ <=> 3-Sulfopyruvate + NADH + H+ (R07136, EC 1.1.1.37). Catalysed by malate dehydrogenase: MLM_1306.
  D-glycero-beta-D-manno-Heptose 1,7-bisphosphate <=> D-glycero-beta-D-manno-Heptose 1-phosphate. D-glycero-beta-D-manno-Heptose 1,7-bisphosphate + H2O <=> D-glycero-beta-D-manno-Heptose 1-phosphate + Orthophosphate (R05647, EC 3.1.3.82). Catalysed by D-glycero-D-manno-heptose 1,7-bisphosphate phosphatase: MLM_1072.
  O-Phospho-L-homoserine <=> L-Threonine. O-Phospho-L-homoserine + H2O <=> L-Threonine + Orthophosphate (R01466, EC 4.2.3.1). Catalysed by threonine synthase: MLM_1384.
  2-Hydroxycyclohexane-1-carbonyl-CoA <=> 2-Oxocyclohexane-1-carbonyl-CoA. 2-Hydroxycyclohexane-1-carbonyl-CoA + NAD+ <=> 2-Oxocyclohexane-1-carbonyl-CoA + NADH + H+ (R05582, EC 1.1.1.-). Catalysed by 2-hydroxycyclohexanecarboxyl-CoA dehydrogenase: MLM_1321, MLM_3930.
  Acetyl-CoA <=> Acetyl-[acyl-carrier protein]. Acetyl-CoA + Acyl-carrier protein <=> CoA + Acetyl-[acyl-carrier protein] (R01624, EC 2.3.1.-). Catalysed by fatty acid synthase, bacteria type: MLM_2853.
  L-Serine <=> Pyruvate. L-Serine <=> Pyruvate + Ammonia (R00220, EC 4.3.1.19). Catalysed by threonine dehydratase: MLM_2582.
  3-Aminopropanal <=> beta-Alanine. 3-Aminopropanal + NAD+ + H2O <=> beta-Alanine + NADH + H+ (R00904, EC 1.2.1.3). Catalysed by aldehyde dehydrogenase (NAD+): MLM_0329, MLM_0436, MLM_1258.
  8-Amino-7-(carboxyamino)nonanoate <=> Dethiobiotin. 8-Amino-7-(carboxyamino)nonanoate + ATP <=> Dethiobiotin + ADP + Orthophosphate (R12934, EC 6.3.3.3). Catalysed by dethiobiotin synthetase: MLM_2569.
  L-Glutamate + L-Cysteine <=> gamma-L-Glutamyl-L-cysteine. ATP + L-Glutamate + L-Cysteine <=> ADP + Orthophosphate + gamma-L-Glutamyl-L-cysteine (R00894, EC 6.3.2.2). Catalysed by glutamate---cysteine ligase / carboxylate-amine ligase: MLM_3886.
  1D-myo-Inositol 3-phosphate <=> myo-Inositol. 1D-myo-Inositol 3-phosphate + H2O <=> myo-Inositol + Orthophosphate (R01187, EC 3.1.3.25). Catalysed by myo-inositol-1(or 4)-monophosphatase: MLM_1525, MLM_2548.
  sn-Glycerol 3-phosphate <=> 1-Acyl-sn-glycerol 3-phosphate. sn-Glycerol 3-phosphate + Acyl-CoA <=> 1-Acyl-sn-glycerol 3-phosphate + CoA (R00851, EC 2.3.1.15). Catalysed by glycerol-3-phosphate O-acyltransferase: MLM_2818.
  1-Acyl-sn-glycerol 3-phosphate <=> Phosphatidate. Phosphatidate + CoA <=> 1-Acyl-sn-glycerol 3-phosphate + Acyl-CoA (R02241, EC 2.3.1.51). Catalysed by 1-acyl-sn-glycerol-3-phosphate acyltransferase: MLM_2001.
  1,2-Diacyl-sn-glycerol <=> Triacylglycerol. Triacylglycerol + CoA <=> 1,2-Diacyl-sn-glycerol + Acyl-CoA (R02251, EC 2.3.1.20). Catalysed by wax synthase / diacylglycerol O-acyltransferase: MLM_1732A, MLM_1949, MLM_3355, MLM_3496; diacylglycerol O-acyltransferase / trehalose O-mycolyltransferase / mycolyltransferase Ag85: MLM_0157, MLM_0294, MLM_2254.
  2,5-Dioxopentanoate <=> 2-Oxoglutarate. 2,5-Dioxopentanoate + NADP+ + H2O <=> 2-Oxoglutarate + NADPH + H+ (R00264, EC 1.2.1.3). Catalysed by aldehyde dehydrogenase (NAD+): MLM_0329, MLM_0436, MLM_1258.
  (S)-1-Pyrroline-5-carboxylate <=> L-Proline. L-Proline + NAD+ <=> (S)-1-Pyrroline-5-carboxylate + NADH + H+ (R01248, EC 1.5.1.2). Catalysed by pyrroline-5-carboxylate reductase: MLM_3817.
  D-glycero-alpha-D-manno-Heptose 1,7-bisphosphate <=> D-glycero-alpha-D-manno-Heptose 1-phosphate. D-glycero-alpha-D-manno-Heptose 1,7-bisphosphate + H2O <=> D-glycero-alpha-D-manno-Heptose 1-phosphate + Orthophosphate (R09771, EC 3.1.3.83). Catalysed by D-glycero-D-manno-heptose 1,7-bisphosphate phosphatase: MLM_1072.
  1-Acylglycerol <=> Glycerol. 1-Acylglycerol + H2O <=> Glycerol + Fatty acid (R01351, EC 3.1.1.23). Catalysed by acylglycerol lipase: MLM_0385.
  alpha-D-Glucose 6-phosphate <=> D-Glucose 1-phosphate. D-Glucose 1-phosphate <=> alpha-D-Glucose 6-phosphate (R00959, EC 5.4.2.2). Catalysed by phosphoglucomutase: MLM_3176.
  3,4-Dihydroxyphthalate <=> 3,4-Dihydroxybenzoate. 3,4-Dihydroxyphthalate <=> 3,4-Dihydroxybenzoate + CO2 (R01634, EC 4.1.1.69). Catalysed by 3,4-dihydroxyphthalate decarboxylase: MLM_1581.
  L-Arogenate <=> L-Phenylalanine. L-Arogenate <=> L-Phenylalanine + H2O + CO2 (R00691, EC 4.2.1.51). Catalysed by prephenate dehydratase: MLM_0131.
  UDP-alpha-D-galactose <=> UDP-alpha-D-galactofuranose (R00505, EC 5.4.99.9). Catalysed by UDP-galactopyranose mutase: MLM_0151.
  Hexadecanoic acid <=> Palmitoyl-CoA. ATP + Hexadecanoic acid + CoA <=> AMP + Palmitoyl-CoA + Diphosphate (R01280, EC 6.2.1.3). Catalysed by long-chain-fatty-acid---CoA ligase: MLM_1996.
  Ubiquinone + NADH + H+ => Ubiquinol + NAD+. Ubiquinone + NADH + H+ + 4 H+ <=> Ubiquinol + NAD+ + 4 H+ (R11945, EC 7.1.1.2). Catalysed by NADH-quinone oxidoreductase subunit A: MLM_3232; NADH-quinone oxidoreductase subunit B: MLM_3233; NADH-quinone oxidoreductase subunit C: MLM_3234; NADH-quinone oxidoreductase subunit D: MLM_3235; NADH-quinone oxidoreductase subunit E: MLM_3236; NADH-quinone oxidoreductase subunit F: MLM_3237; NADH-quinone oxidoreductase subunit G: MLM_3238; NADH-quinone oxidoreductase subunit H: MLM_3239; NADH-quinone oxidoreductase subunit I: MLM_3240; NADH-quinone oxidoreductase subunit J: MLM_3241; NADH-quinone oxidoreductase subunit K: MLM_3242; NADH-quinone oxidoreductase subunit L: MLM_3243; NADH-quinone oxidoreductase subunit M: MLM_3244; NADH-quinone oxidoreductase subunit N: MLM_3245.
  D-Ribose 5-phosphate <=> 5-Phospho-alpha-D-ribose 1-diphosphate. ATP + D-Ribose 5-phosphate <=> AMP + 5-Phospho-alpha-D-ribose 1-diphosphate (R01049, EC 2.7.6.1). Catalysed by ribose-phosphate pyrophosphokinase: MLM_1104.
  D-Ribose 5-phosphate + D-Glyceraldehyde 3-phosphate + L-Glutamine <=> Pyridoxal phosphate. D-Ribose 5-phosphate + D-Glyceraldehyde 3-phosphate + L-Glutamine <=> Pyridoxal phosphate + L-Glutamate + 3 H2O + Orthophosphate (R10089, EC 4.3.3.6). Catalysed by pyridoxal 5'-phosphate synthase pdxS subunit: MLM_1613; pyridoxal 5'-phosphate synthase pdxT subunit: MLM_1615.
  Malonyl-[acyl-carrier protein] + Hexadecanoyl-[acp] <=> 3-Oxostearoyl-[acp]. Hexadecanoyl-[acp] + Malonyl-[acyl-carrier protein] <=> 3-Oxostearoyl-[acp] + Acyl-carrier protein + CO2 (R07762, EC 2.3.1.-). Catalysed by fatty acid synthase, bacteria type: MLM_2853.
  3-Oxostearoyl-[acp] <=> (3R)-3-Hydroxyoctadecanoyl-[acyl-carrier protein]. 3-Oxostearoyl-[acp] + NADPH + H+ <=> (3R)-3-Hydroxyoctadecanoyl-[acyl-carrier protein] + NADP+ (R07763, EC 1.1.1.100, 2.3.1.-). Catalysed by 3-oxoacyl-[acyl-carrier protein] reductase: MLM_0464, MLM_2870, MLM_2883A, MLM_3335; fatty acid synthase, bacteria type: MLM_2853.
  (3R)-3-Hydroxyoctadecanoyl-[acyl-carrier protein] <=> (2E)-Octadecenoyl-[acp]. (3R)-3-Hydroxyoctadecanoyl-[acyl-carrier protein] <=> (2E)-Octadecenoyl-[acp] + H2O (R07764, EC 2.3.1.-). Catalysed by fatty acid synthase, bacteria type: MLM_2853.
  (2E)-Octadecenoyl-[acp] <=> Octadecanoyl-[acyl-carrier protein]. (2E)-Octadecenoyl-[acp] + NADH + H+ <=> Octadecanoyl-[acyl-carrier protein] + NAD+ (R07765, EC 2.3.1.-). Catalysed by fatty acid synthase, bacteria type: MLM_2853.
  Retinol <=> Retinal. Retinol + NAD+ <=> Retinal + NADH + H+ (R02124, EC 1.1.1.1). Catalysed by S-(hydroxymethyl)glutathione dehydrogenase / alcohol dehydrogenase: MLM_0828; alcohol dehydrogenase, propanol-preferring: MLM_2294.
  CoA <=> Acyl-carrier protein. CoA + Apo-[acyl-carrier protein] <=> Adenosine 3',5'-bisphosphate + Acyl-carrier protein (R01625, EC 2.7.8.7). Catalysed by holo-[acyl-carrier protein] synthase: MLM_2852; enterobactin synthetase component D / holo-[acyl-carrier protein] synthase: MLM_1419.
  Acyl-carrier protein <=> Pantetheine 4'-phosphate. Acyl-carrier protein + H2O <=> Pantetheine 4'-phosphate + Apo-[acyl-carrier protein] (R01623, EC 3.1.4.14). Catalysed by [acyl-carrier-protein] phosphodiesterase: MLM_1418.
  Pantetheine 4'-phosphate <=> Dephospho-CoA. Dephospho-CoA + H2O <=> Pantetheine 4'-phosphate + AMP (R03036, EC 3.6.1.9). Catalysed by nucleoside triphosphate diphosphatase: MLM_1109.
  Hexadecanoyl-[acp] <=> Hexadecenoyl-[acyl-carrier protein]. Hexadecanoyl-[acp] + 2 Reduced ferredoxin + Oxygen + 2 H+ <=> Hexadecenoyl-[acyl-carrier protein] + 2 Oxidized ferredoxin + 2 H2O (R08161, EC 1.14.19.2). Catalysed by acyl-[acyl-carrier protein] desaturase: MLM_0890, MLM_2715; acyl-[acyl-carrier protein] desaturase: MLM_1164.
  Hexadecanoyl-[acp] <=> Palmitoyl-CoA. Hexadecanoyl-[acp] + CoA <=> Palmitoyl-CoA + Acyl-carrier protein (R10700, EC 2.3.1.-). Catalysed by fatty acid synthase, bacteria type: MLM_2853.
  Acetoacetyl-CoA <=> Acetoacetate. Succinyl-CoA + Acetoacetate <=> Succinate + Acetoacetyl-CoA (R00410, EC 2.8.3.5). Catalysed by 3-oxoacid CoA-transferase: MLM_3949.
  Acetoacetyl-CoA <=> (S)-3-Hydroxybutanoyl-CoA. (S)-3-Hydroxybutanoyl-CoA + NADP+ <=> Acetoacetyl-CoA + NADPH + H+ (R01976, EC 1.1.1.157). Catalysed by 3-hydroxybutyryl-CoA dehydrogenase: MLM_3846.
  (S)-3-Hydroxybutanoyl-CoA <=> (R)-3-Hydroxybutanoyl-CoA (R03276, EC 5.1.2.3). Catalysed by 3-hydroxyacyl-CoA dehydrogenase / enoyl-CoA hydratase / 3-hydroxybutyryl-CoA epimerase: MLM_0939.
  3-Oxopropanoate <=> beta-Alanine. beta-Alanine + 2-Oxoglutarate <=> 3-Oxopropanoate + L-Glutamate (R00908, EC 2.6.1.19). Catalysed by 4-aminobutyrate aminotransferase / (S)-3-amino-2-methylpropionate transaminase / 5-aminovalerate transaminase: MLM_1627.
  Propanoyl-CoA <=> 2-Methylacetoacetyl-CoA. Propanoyl-CoA + Acetyl-CoA <=> CoA + 2-Methylacetoacetyl-CoA (R00927, EC 2.3.1.16). Catalysed by acetyl-CoA acyltransferase: MLM_0748, MLM_0759, MLM_1867, MLM_1421.
  Propanoyl-CoA <=> Enzyme N6-(S-propyldihydrolipoyl)lysine. Propanoyl-CoA + Enzyme N6-(dihydrolipoyl)lysine <=> CoA + Enzyme N6-(S-propyldihydrolipoyl)lysine (R10998, EC 2.3.1.168). Catalysed by 2-oxoisovalerate dehydrogenase E2 component (dihydrolipoyl transacylase): MLM_2825A.
  2,5-Dichloro-4-oxohex-2-enedioate <=> 2,5-Dichloro-carboxymethylenebut-2-en-4-olide. 2,5-Dichloro-carboxymethylenebut-2-en-4-olide + H2O <=> 2,5-Dichloro-4-oxohex-2-enedioate (R06835, EC 3.1.1.45). Catalysed by carboxymethylenebutenolidase: MLM_1451.
  L-Glutamate <=> L-Glutamine. L-Glutamine + H2O <=> L-Glutamate + Ammonia (R00256, EC 3.5.1.2, 6.3.5.5). Catalysed by carbamoyl-phosphate synthase large subunit: MLM_1700; carbamoyl-phosphate synthase small subunit: MLM_1699; phosphoribosylformylglycinamidine synthase subunit PurQ / glutaminase: MLM_0857.
  L-Glutamate <=> D-Glutamate (R00260, EC 5.1.1.3). Catalysed by glutamate racemase: MLM_2898.
  2-Oxoglutarate <=> L-Glutamate. 2 L-Glutamate + NADP+ <=> L-Glutamine + 2-Oxoglutarate + NADPH + H+ (R00114, EC 1.4.1.13). Catalysed by glutamate synthase (NADPH) large chain: MLM_0112; glutamate synthase (NADPH) small chain: MLM_0113.
  L-Glutamate <=> (S)-1-Pyrroline-5-carboxylate. (S)-1-Pyrroline-5-carboxylate + NAD+ + 2 H2O <=> L-Glutamate + NADH + H+ (R00707, EC 1.2.1.88). Catalysed by 1-pyrroline-5-carboxylate dehydrogenase: MLM_1252.
  2-Oxoglutarate <=> L-Glutamate. L-Glutamate + NAD+ + H2O <=> 2-Oxoglutarate + Ammonia + NADH + H+ (R00243, EC 1.4.1.2). Catalysed by glutamate dehydrogenase: MLM_2815.
  Glycine + 2-Oxoglutarate <=> Glyoxylate + L-Glutamate. Glycine + H2O + Oxygen <=> Glyoxylate + Ammonia + Hydrogen peroxide (R00366, EC 1.4.3.3). Catalysed by D-amino-acid oxidase: MLM_2050.
  L-erythro-4-Hydroxyglutamate <=> L-1-Pyrroline-3-hydroxy-5-carboxylate. L-1-Pyrroline-3-hydroxy-5-carboxylate + NAD+ + 2 H2O <=> L-erythro-4-Hydroxyglutamate + NADH + H+ (R04444, EC 1.2.1.88). Catalysed by 1-pyrroline-5-carboxylate dehydrogenase: MLM_1252.
  L-erythro-4-Hydroxyglutamate <=> L-1-Pyrroline-3-hydroxy-5-carboxylate. L-1-Pyrroline-3-hydroxy-5-carboxylate + NADP+ + 2 H2O <=> L-erythro-4-Hydroxyglutamate + NADPH + H+ (R04445, EC 1.2.1.88). Catalysed by 1-pyrroline-5-carboxylate dehydrogenase: MLM_1252.
  L-erythro-4-Hydroxyglutamate <=> L-4-Hydroxyglutamate semialdehyde. L-erythro-4-Hydroxyglutamate + NADH + H+ <=> L-4-Hydroxyglutamate semialdehyde + NAD+ + H2O (R05051, EC 1.2.1.88). Catalysed by 1-pyrroline-5-carboxylate dehydrogenase: MLM_1252.
  Glyoxylate <=> Glycolate. Glycolate + Acceptor <=> Glyoxylate + Reduced acceptor (R00476, EC 1.1.99.14). Catalysed by glycolate dehydrogenase FAD-linked subunit: MLM_1335.
  Pyruvate <=> (S)-Lactate. (S)-Lactate + 2 Ferricytochrome c <=> Pyruvate + 2 Ferrocytochrome c + 2 H+ (R00196, EC 1.1.2.3). Catalysed by L-lactate dehydrogenase (cytochrome): MLM_2279.
  (S)-Lactate <=> Acetate. (S)-Lactate + Oxygen <=> Acetate + CO2 + H2O (R00319, EC 1.13.12.4). Catalysed by lactate 2-monooxygenase: MLM_2976.
  Acetate <=> Acetyl adenylate. ATP + Acetate <=> Diphosphate + Acetyl adenylate (R00316, EC 6.2.1.1). Catalysed by acetyl-CoA synthetase: MLM_0645.
  Acetyl adenylate <=> Acetyl-CoA. Acetyl adenylate + CoA <=> AMP + Acetyl-CoA (R00236, EC 6.2.1.1). Catalysed by acetyl-CoA synthetase: MLM_0645.
  Acetaldehyde <=> Acetate. Acetaldehyde + NAD+ + H2O <=> Acetate + NADH + H+ (R00710, EC 1.2.1.3). Catalysed by aldehyde dehydrogenase (NAD+): MLM_0329, MLM_0436, MLM_1258.
  Pyruvate <=> Acetyl-CoA. Pyruvate + CoA + NAD+ <=> Acetyl-CoA + CO2 + NADH + H+ (R00209, EC 1.2.1.104). Catalysed by pyruvate dehydrogenase E1 component: MLM_1925; pyruvate dehydrogenase E2 component (dihydrolipoyllysine-residue acetyltransferase): MLM_1963.
  Pyruvate <=> L-Cysteine. L-Cysteine + H2O <=> Hydrogen sulfide + Pyruvate + Ammonia (R00782, EC 4.4.1.13). Catalysed by cysteine-S-conjugate beta-lyase: MLM_1872.
  L-Cystine <=> Thiocysteine. L-Cystine + H2O <=> Pyruvate + Ammonia + Thiocysteine (R02408, EC 4.4.1.13). Catalysed by cysteine-S-conjugate beta-lyase: MLM_1872.
  D-Alanine <=> D-Alanyl-D-alanine. ATP + 2 D-Alanine <=> ADP + Orthophosphate + D-Alanyl-D-alanine (R01150, EC 6.3.2.4). Catalysed by D-alanine-D-alanine ligase: MLM_3041.
  Pyruvate <=> Mercaptopyruvate. Mercaptopyruvate + Thioredoxin <=> Hydrogen sulfide + Pyruvate + Thioredoxin disulfide (R03105, EC 2.8.1.2). Catalysed by thiosulfate/3-mercaptopyruvate sulfurtransferase: MLM_1877, MLM_3413.
  Pyruvate <=> Acetate. Pyruvate + Ubiquinone + H2O <=> Acetate + Ubiquinol + CO2 (R03145, EC 1.2.5.1). Catalysed by pyruvate dehydrogenase (quinone): MLM_2705.
  L-Cysteine + [Enzyme]-cysteine <=> [Enzyme]-S-sulfanylcysteine. [Enzyme]-cysteine + L-Cysteine <=> [Enzyme]-S-sulfanylcysteine + L-Alanine (R07460, EC 2.8.1.7). Catalysed by cysteine desulfurase: MLM_3095.
  3-Sulfino-L-alanine <=> Hypotaurine. 3-Sulfino-L-alanine <=> Hypotaurine + CO2 (R02466, EC 4.1.1.15). Catalysed by glutamate decarboxylase: MLM_3536.
  Taurine <=> L-Cysteate. L-Cysteate <=> Taurine + CO2 (R01682, EC 4.1.1.15). Catalysed by glutamate decarboxylase: MLM_3536.
  Phosphoenolpyruvate <=> Pyruvate. Nucleoside triphosphate + Pyruvate <=> NDP + Phosphoenolpyruvate (R02320, EC 2.7.1.40). Catalysed by pyruvate kinase: MLM_2537.
  Phosphoenolpyruvate <=> Enolpyruvoyl-2-diphospho-5'-guanosine. Phosphoenolpyruvate + GTP <=> Enolpyruvoyl-2-diphospho-5'-guanosine + Diphosphate (R12646, EC 2.7.7.105). Catalysed by 2-phospho-L-lactate/phosphoenolpyruvate guanylyltransferase: MLM_3043.
  Enolpyruvoyl-2-diphospho-5'-guanosine <=> Dehydro coenzyme F420-0. Enolpyruvoyl-2-diphospho-5'-guanosine + 7,8-Didemethyl-8-hydroxy-5-deazariboflavin <=> GMP + Dehydro coenzyme F420-0 (R12648, EC 2.7.8.28). Catalysed by LPPG:FO 2-phospho-L-lactate transferase: MLM_3383.
  Dehydro coenzyme F420-0 <=> Coenzyme F420-0. Coenzyme F420-0 + FMN <=> Dehydro coenzyme F420-0 + Reduced FMN (R12720, EC 1.3.8.17). Catalysed by dehydro coenzyme F420 reductase / coenzyme F420-0:L-glutamate ligase / coenzyme F420-1:gamma-L-glutamate ligase: MLM_3384.
  Oxaloacetate <=> L-Aspartate. L-Aspartate + H2O + Oxygen <=> Oxaloacetate + Ammonia + Hydrogen peroxide (R00357, EC 1.4.3.16). Catalysed by L-aspartate oxidase: MLM_2556.
  2-Oxoglutarate <=> Succinyl-CoA. 2-Oxoglutarate + CoA + NAD+ <=> Succinyl-CoA + CO2 + NADH + H+ (R08549, EC 1.2.1.105). Catalysed by multifunctional 2-oxoglutarate metabolism enzyme: MLM_1310.
  D-Glutamate <=> D-Glutamine. D-Glutamine + H2O <=> D-Glutamate + Ammonia (R01579, EC 3.5.1.2). Catalysed by phosphoribosylformylglycinamidine synthase subunit PurQ / glutaminase: MLM_0857.
  (3S)-Citramalyl-CoA <=> Itaconyl-CoA. (3S)-Citramalyl-CoA <=> Itaconyl-CoA + H2O (R02491, EC 4.2.1.56). Catalysed by itaconyl-CoA hydratase: MLM_2703.
  2-Methylpropanoyl-CoA <=> 2-Methylprop-2-enoyl-CoA. 2-Methylpropanoyl-CoA + Acceptor <=> 2-Methylprop-2-enoyl-CoA + Reduced acceptor (R02661, EC 1.3.8.5, 1.3.8.7). Catalysed by acyl-CoA dehydrogenase: MLM_0332, MLM_3154, MLM_3220; short-chain 2-methylacyl-CoA dehydrogenase: MLM_2830.
  2-Methylprop-2-enoyl-CoA <=> (S)-3-Hydroxyisobutyryl-CoA. 2-Methylprop-2-enoyl-CoA + H2O <=> (S)-3-Hydroxyisobutyryl-CoA (R04224, EC 4.2.1.17). Catalysed by enoyl-CoA hydratase: MLM_1142, MLM_1769, MLM_3127; 3-hydroxyacyl-CoA dehydrogenase / enoyl-CoA hydratase / 3-hydroxybutyryl-CoA epimerase: MLM_0939.
  (S)-Methylmalonate semialdehyde <=> Methylmalonate. (S)-Methylmalonate semialdehyde + NAD+ + H2O <=> Methylmalonate + NADH + H+ (R03869, EC 1.2.1.3). Catalysed by aldehyde dehydrogenase (NAD+): MLM_0329, MLM_0436, MLM_1258.
  (S)-Methylmalonate semialdehyde <=> L-3-Aminoisobutanoate. L-3-Aminoisobutanoate + 2-Oxoglutarate <=> (S)-Methylmalonate semialdehyde + L-Glutamate (R04188, EC 2.6.1.22). Catalysed by 4-aminobutyrate aminotransferase / (S)-3-amino-2-methylpropionate transaminase / 5-aminovalerate transaminase: MLM_1627.
  2-Methylpropanoyl-CoA <=> [Dihydrolipoyllysine-residue (2-methylpropanoyl)transferase] S-(2-methylpropanoyl)dihydrolipoyllysine. 2-Methylpropanoyl-CoA + Enzyme N6-(dihydrolipoyl)lysine <=> CoA + [Dihydrolipoyllysine-residue (2-methylpropanoyl)transferase] S-(2-methylpropanoyl)dihydrolipoyllysine (R02662, EC 2.3.1.168). Catalysed by 2-oxoisovalerate dehydrogenase E2 component (dihydrolipoyl transacylase): MLM_2825A.
  2-Phenylacetamide <=> Phenylacetic acid. 2-Phenylacetamide + H2O <=> Phenylacetic acid + Ammonia (R02540, EC 3.5.1.4). Catalysed by amidase: MLM_2661.
  L-Phenylalanine <=> 2-Phenylacetamide. L-Phenylalanine + Oxygen <=> 2-Phenylacetamide + CO2 (R00698, EC 1.11.1.21). Catalysed by catalase-peroxidase: MLM_2092.
  4-Coumaryl alcohol <=> p-Hydroxyphenyl lignin (R04007, EC 1.11.1.21). Catalysed by catalase-peroxidase: MLM_2092.
  Coniferyl alcohol <=> Guaiacyl lignin (R02596, EC 1.11.1.21). Catalysed by catalase-peroxidase: MLM_2092.
  Sinapyl alcohol <=> Syringyl lignin (R03919, EC 1.11.1.21). Catalysed by catalase-peroxidase: MLM_2092.
  Itaconate <=> Itaconyl-CoA. ATP + Itaconate + CoA <=> ADP + Orthophosphate + Itaconyl-CoA (R02404, EC 6.2.1.5). Catalysed by succinyl-CoA synthetase alpha subunit: MLM_1027; succinyl-CoA synthetase beta subunit: MLM_1026.
  Itaconate <=> Itaconyl-CoA. Succinyl-CoA + Itaconate <=> Succinate + Itaconyl-CoA (R02407, EC 2.8.3.-). Catalysed by itaconate CoA-transferase: MLM_2704.
  D-Fructose 6-phosphate <=> D-Fructose 1,6-bisphosphate. Diphosphate + D-Fructose 6-phosphate <=> Orthophosphate + D-Fructose 1,6-bisphosphate (R00764, EC 2.7.1.90). Catalysed by ATP-dependent phosphofructokinase / diphosphate-dependent phosphofructokinase: MLM_3067.
  GTP <=> GMP. GTP + H2O <=> GMP + Diphosphate (R00426, EC 3.6.1.9). Catalysed by nucleoside triphosphate diphosphatase: MLM_1109.
  GTP <=> Guanosine 3'-diphosphate 5'-triphosphate. ATP + GTP <=> AMP + Guanosine 3'-diphosphate 5'-triphosphate (R00429, EC 2.7.6.5). Catalysed by GTP diphosphokinase / guanosine-3',5'-bis(diphosphate) 3'-diphosphatase: MLM_1633.
  Guanosine 3'-diphosphate 5'-triphosphate <=> Guanosine 3',5'-bis(diphosphate). Guanosine 3'-diphosphate 5'-triphosphate + H2O <=> Guanosine 3',5'-bis(diphosphate) + Orthophosphate (R03409, EC 3.6.1.11, 3.6.1.40). Catalysed by exopolyphosphatase / guanosine-5'-triphosphate,3'-diphosphate pyrophosphatase: MLM_1114, MLM_3821.
  Guanosine 3',5'-bis(diphosphate) <=> GDP. Guanosine 3',5'-bis(diphosphate) + H2O <=> GDP + Diphosphate (R00336, EC 3.1.7.2). Catalysed by GTP diphosphokinase / guanosine-3',5'-bis(diphosphate) 3'-diphosphatase: MLM_1633.
  GDP <=> GTP. GTP + Pyruvate <=> GDP + Phosphoenolpyruvate (R00430, EC 2.7.1.40). Catalysed by pyruvate kinase: MLM_2537.
  GTP <=> 3',5'-Cyclic GMP. GTP <=> 3',5'-Cyclic GMP + Diphosphate (R00434, EC 4.6.1.1). Catalysed by adenylate cyclase: MLM_0664.
  Guanine <=> GMP. GMP + Diphosphate <=> Guanine + 5-Phospho-alpha-D-ribose 1-diphosphate (R01229, EC 2.4.2.8). Catalysed by hypoxanthine phosphoribosyltransferase: MLM_0676.
  Xanthine <=> Xanthosine 5'-phosphate. Xanthosine 5'-phosphate + Diphosphate <=> Xanthine + 5-Phospho-alpha-D-ribose 1-diphosphate (R02142, EC 2.4.2.8). Catalysed by hypoxanthine phosphoribosyltransferase: MLM_0676.
  Xanthosine <=> Xanthine. Xanthosine + Orthophosphate <=> Xanthine + alpha-D-Ribose 1-phosphate (R02297, EC 2.4.2.1). Catalysed by purine-nucleoside phosphorylase: MLM_3441.
  dGTP <=> dGMP. dGTP + H2O <=> dGMP + Diphosphate (R01855, EC 3.6.1.-). Catalysed by XTP/dITP diphosphohydrolase: MLM_2895.
  dGTP <=> Deoxyguanosine. dGTP + H2O <=> Deoxyguanosine + Triphosphate (R01856, EC 3.1.5.1). Catalysed by dGTPase: MLM_2651.
  Deoxyguanosine <=> Guanine. Deoxyguanosine + Orthophosphate <=> Guanine + 2-Deoxy-D-ribose 1-phosphate (R01969, EC 2.4.2.1). Catalysed by purine-nucleoside phosphorylase: MLM_3441.
  Dihydrofolate <=> Folate. Dihydrofolate + NAD+ <=> Folate + NADH + H+ (R02235, EC 1.5.1.3). Catalysed by dihydrofolate reductase: MLM_1453.
  Folate <=> Tetrahydrofolate. Tetrahydrofolate + 2 NAD+ <=> Folate + 2 NADH + 2 H+ (R00937, EC 1.5.1.3). Catalysed by dihydrofolate reductase: MLM_1453.
  Folinic acid <=> 5,10-Methenyltetrahydrofolate. ATP + Folinic acid + H+ <=> ADP + Orthophosphate + 5,10-Methenyltetrahydrofolate (R02301, EC 6.3.3.2). Catalysed by 5-formyltetrahydrofolate cyclo-ligase: MLM_1055.

Name of this pathway: Metabolic pathways - Mycobacterium lepraemurium
KEGG pathway mlp01100
